Cardiolipin Biosynthesis CL(a-13:0/i-20:0/i-20:0/i-14:0) (SMP0048092, PW048998)

Organism: Homo sapiens
Category: Disease

Summary:
Cardiolipin (CL) is an important component of the inner mitochondrial membrane where it constitutes about 20% of the total lipid composition. It is essential for the optimal function of numerous enzymes that are involved in mitochondrial energy metabolism. (Wikipedia) Cardiolipin biosynthesis occurs mainly in the mitochondria, but there also exists an alternative synthesis route for CDP-diacylglycerol that takes place in the endoplasmic reticulum. This second route may supplement this pathway. All membrane-localized enzymes are coloured dark green in the image. First, dihydroxyacetone phosphate (or glycerone phosphate) from glycolysis is used by the cytosolic enzyme glycerol-3-phosphate dehydrogenase [NAD(+)] to synthesize sn-glycerol 3-phosphate. Second, the mitochondrial outer membrane enzyme glycerol-3-phosphate acyltransferase esterifies an acyl-group to the sn-1 position of sn-glycerol 3-phosphate to form 1-acyl-sn-glycerol 3-phosphate (lysophosphatidic acid or LPA). Third, the enzyme 1-acyl-sn-glycerol-3-phosphate acyltransferase converts LPA into phosphatidic acid (PA or 1,2-diacyl-sn-glycerol 3-phosphate) by esterifying an acyl-group to the sn-2 position of the glycerol backbone. PA is then transferred to the inner mitochondrial membrane to continue cardiolipin synthesis. Fourth, magnesium-dependent phosphatidate cytidylyltransferase catalyzes the conversion of PA into CDP-diacylglycerol. Fifth, CDP-diacylglycerol--glycerol-3-phosphate 3-phosphatidyltransferase synthesizes phosphatidylglycerophosphate (PGP). Sixth, phosphatidylglycerophosphatase and protein-tyrosine phosphatase dephosphorylates PGP to form phosphatidylglycerol (PG). Last, cardiolipin synthase catalyzes the synthesis of cardiolipin by transferring a phosphatidyl group from a second CDP-diacylglycerol to PG. It requires a divalent metal cation cofactor. Newly synthesized cardiolipins undergo remodeling, a process carried out by the enzyme tafazzin. A mutated tafazzin gene disrupts this post-synthetic remodeling and causes Barth syndrome (BTHS), an X-linked human disease (PMID: 16973164). BTHS patients seem to lack acyl specificity and consequently, many potential cardiolipin species can exist (PMID: 16226238).

Reactions and transport:
1. NADH + Dihydroxyacetone phosphate + Hydrogen Ion => NAD + Glycerol 3-phosphate; catalyst: Glycerol-3-phosphate dehydrogenase [NAD(+)], cytoplasmic (GPD1)
2. Anteisotridecanoyl-CoA + Glycerol 3-phosphate => Coenzyme A + LPA(a-13:0/0:0); catalyst: Glycerol-3-phosphate acyltransferase 1, mitochondrial (GPAM)
3. LPA(a-13:0/0:0) + Isoeicosanoyl-CoA => Coenzyme A + PA(a-13:0/i-20:0); catalyst: 1-acyl-sn-glycerol-3-phosphate acyltransferase epsilon (AGPAT5)
4. Cytidine triphosphate + PA(a-13:0/i-20:0) => CDP-DG(a-13:0/i-20:0) + Pyrophosphate; catalyst: Phosphatidate cytidylyltransferase 2 (CDS2); EC 2.7.7.41
5. CDP-DG(a-13:0/i-20:0) + Glycerol 3-phosphate => Cytidine monophosphate + PGP(a-13:0/i-20:0); catalyst: CDP-diacylglycerol--glycerol-3-phosphate 3-phosphatidyltransferase, mitochondrial (PGS1); EC 2.7.8.5
6. Water + PGP(a-13:0/i-20:0) => PG(a-13:0/i-20:0) + Phosphate; catalyst: Phosphatidylglycerophosphatase and protein-tyrosine phosphatase 1 (PTPMT1)
7. PG(a-13:0/i-20:0) + CDP-DG(i-20:0/i-14:0) => Cytidine monophosphate + CL(a-13:0/i-20:0/i-20:0/i-14:0); catalyst: Cardiolipin synthase (CRLS1)

Linked pathways:
Glycolysis via Dihydroxyacetone phosphate

Proteins:
Phosphatidate cytidylyltransferase 2 (CDS2, O95674); Cardiolipin synthase (CRLS1, Q9UJA2); CDP-diacylglycerol--glycerol-3-phosphate 3-phosphatidyltransferase, mitochondrial (PGS1, Q32NB8); Glycerol-3-phosphate acyltransferase 1, mitochondrial (GPAM, Q9HCL2); Glycerol-3-phosphate dehydrogenase [NAD(+)], cytoplasmic (GPD1, P21695); Phosphatidylglycerophosphatase and protein-tyrosine phosphatase 1 (PTPMT1, Q8WUK0); 1-acyl-sn-glycerol-3-phosphate acyltransferase epsilon (AGPAT5, Q9NUQ2)

Metabolites:
Anteisotridecanoyl-CoA; CDP-DG(a-13:0/i-20:0); CDP-DG(i-20:0/i-14:0); CL(a-13:0/i-20:0/i-20:0/i-14:0); Coenzyme A; Cytidine monophosphate; Cytidine triphosphate; Dihydroxyacetone phosphate; Glycerol 3-phosphate; Hydrogen Ion; Isoeicosanoyl-CoA; LPA(a-13:0/0:0); NAD; NADH; PA(a-13:0/i-20:0); PG(a-13:0/i-20:0); PGP(a-13:0/i-20:0); Phosphate; Pyrophosphate; Water

References:
PMID 16678169, PMID 21173190, PMID 22409430, PMID 18238778, PMID 16460752, PMID 24549054, PMID 7772607, PMID 14702039, PMID 17974005